AGORA 1.03 Pseudoflavonifractor capillosus strain ATCC 29799: Glutamate metabolism
Organism: Pseudoflavonifractor capillosus strain ATCC 29799
6 reactions and 11 genes.

1. glutamate racemase (GLUR), EC 5.1.1.3
   D-Glutamate <=> L-glutamate(1-)  (cytosol)
   Genes: 411467.6.peg.3598

2. Glutamine Synthetase (GLNS), EC 6.3.1.2
   ATP + L-glutamate(1-) + Ammonium => ADP + L-glutamine + H+ + phosphate  (cytosol)
   Genes: 411467.6.peg.2697 or 411467.6.peg.726

3. glutaminase (GLUN), EC 1.4.1.13, 1.4.7.1, 3.5.1.2
   L-glutamine + H2O => L-glutamate(1-) + Ammonium  (cytosol)
   Genes: 411467.6.peg.277

4. glutamate dehydrogenase (NADP) (GLUDy), EC 1.4.1.13, 1.4.1.3, 1.4.1.4
   L-glutamate(1-) + H2O + NADP+ <=> 2-Oxoglutarate + H+ + NADPH + Ammonium  (cytosol)
   Genes: 411467.6.peg.1780

5. L-Glutamate:NADP+ oxidoreductase (transaminating) (GLUOX)
   2 L-glutamate(1-) + NADP+ <=> 2-Oxoglutarate + L-glutamine + H+ + NADPH  (cytosol)
   Genes: (411467.6.peg.1131 and 411467.6.peg.1801 and 411467.6.peg.2832 and 411467.6.peg.2921 and 411467.6.peg.2922 and 411467.6.peg.725) or (411467.6.peg.1131 and 411467.6.peg.725) or (411467.6.peg.1801 and 411467.6.peg.725) or (411467.6.peg.2832 and 411467.6.peg.725) or (411467.6.peg.2921 and 411467.6.peg.2922)

6. glutamate synthase (NADPH) (GLUSy), EC 1.4.1.13
   2-Oxoglutarate + L-glutamine + H+ + NADPH => 2 L-glutamate(1-) + NADP+  (cytosol)
   Genes: (411467.6.peg.1131 or 411467.6.peg.1801 or 411467.6.peg.2832 or 411467.6.peg.2921) and (411467.6.peg.2922 or 411467.6.peg.725)

Genes: 411467.6.peg.2697, 411467.6.peg.726, 411467.6.peg.1780, 411467.6.peg.277, 411467.6.peg.1131, 411467.6.peg.1801, 411467.6.peg.2832, 411467.6.peg.2921, 411467.6.peg.2922, 411467.6.peg.725, 411467.6.peg.3598